Phenylobacterium-zucineum (paromita98/RECONSTRUCTION-OF-GENOME-SCALE-METABOLIC-MODEL): BIFIDOSHUNT2
Organism: Phenylobacterium zucineum
39 reactions and 16 genes.

1. ATP:D-glucose 6-phosphotransferase (rxn00216_c0), EC 2.7.1.1, 2.7.1.2
   D-Glucose + ATP -> H+ + ADP + D-glucose-6-phosphate  (cytosol)
   Genes: NC_011144_1_3685032_3684079
   KEGG R00299; MetaNetX MNXR100612

2. D-glucose-6-phosphate aldose-ketose-isomerase (rxn00558_c0), EC 5.3.1.9
   D-glucose-6-phosphate <-> D-fructose-6-phosphate  (cytosol)
   Genes: NC_011144_1_327103_328590
   KEGG R00771; MetaNetX MNXR106678

3. D-Fructose 6-phosphate:D-glyceraldehyde-3-phosphate glycolaldehyde transferase (rxn00785_c0), EC 2.2.1.1
   D-fructose-6-phosphate + Glyceraldehyde3-phosphate <-> D-Xylulose5-phosphate + D-Erythrose4-phosphate  (cytosol)
   Genes: NC_011144_1_3618352_3620262
   KEGG R01067; MetaNetX MNXR106812

4. D-Ribulose-5-phosphate 3-epimerase (rxn01116_c0), EC 5.1.3.1
   D-Ribulose5-phosphate <-> D-Xylulose5-phosphate  (cytosol)
   Genes: NC_011144_1_3961889_3961245
   KEGG R01529; MetaNetX MNXR104083

5. D-Xylulose 5-phosphate D-glyceraldehyde-3-phosphate-lyase (adding phosphate; acetyl-phosphate-forming) (rxn01187_c0), EC 4.1.2.9
   Phosphate + D-Xylulose5-phosphate -> H2O + Acetylphosphate + Glyceraldehyde3-phosphate  (cytosol)
   KEGG R01621; MetaNetX MNXR107093

6. D-Glyceraldehyde-3-phosphate:NAD+ oxidoreductase(phosphorylating) (rxn00781_c0), EC 1.2.1.12
   Phosphate + NAD + Glyceraldehyde3-phosphate <-> H+ + NADH + 1,3-Bisphospho-D-glycerate  (cytosol)
   Genes: NC_011144_1_3621700_3622704
   KEGG R01061; MetaNetX MNXR100040

7. ATP:3-phospho-D-glycerate 1-phosphotransferase (rxn01100_c0), EC 2.7.2.3
   3-Phosphoglycerate + ATP <-> ADP + 1,3-Bisphospho-D-glycerate  (cytosol)
   Genes: NC_011143_1_47366_46185 or NC_011144_1_3622724_3623923
   KEGG R01512; MetaNetX MNXR102538

8. Sedoheptulose-7-phosphate:D-glyceraldehyde-3-phosphate glycolaldehyde transferase (rxn01200_c0), EC 2.2.1.1
   Glyceraldehyde3-phosphate + Sedoheptulose7-phosphate <-> ribose-5-phosphate + D-Xylulose5-phosphate  (cytosol)
   Genes: NC_011144_1_3618352_3620262
   MetaNetX MNXR107105

9. D-ribose-5-phosphate aldose-ketose-isomerase (rxn00777_c0), EC 5.3.1.6
   ribose-5-phosphate <-> D-Ribulose5-phosphate  (cytosol)
   Genes: NC_011144_1_2223349_2222717
   MetaNetX MNXR106809

10. D-ribose-5-phosphate aldose-ketose-isomerase (rxn15114_c0), EC 5.3.1.6
   alpha-D-Ribose 5-phosphate <-> D-Ribulose5-phosphate  (cytosol)
   Genes: NC_011144_1_2223349_2222717

11. sedoheptulose-7-phosphate:D-glyceraldehyde-3-phosphate glycolaldehydetransferase (rxn04443_c0), EC 2.2.1.1
   ribose-5-phosphate + Aminofructose 6-phosphate <-> Sedoheptulose7-phosphate + Iminoerythrose 4-phosphate  (cytosol)
   Genes: NC_011144_1_3618352_3620262
   MetaNetX MNXR110376

12. sedoheptulose-7-phosphate:D-glyceraldehyde-3-phosphate glyceronetransferase (rxn01333_c0), EC 2.2.1.2
   Glyceraldehyde3-phosphate + Sedoheptulose7-phosphate <-> D-fructose-6-phosphate + D-Erythrose4-phosphate  (cytosol)
   Genes: NC_011143_1_219073_218003 or NC_011144_1_3776803_3777453
   KEGG R08575; MetaNetX MNXR112107

13. beta-D-Glucose 6-phosphate ketol-isomerase (rxn02380_c0), EC 5.3.1.9
   beta-D-Glucose 6-phosphate <-> D-fructose-6-phosphate  (cytosol)
   Genes: NC_011144_1_327103_328590

14. beta-D-Fructose 6-phosphate:D-glyceraldehyde-3-phosphate glycolaldehyde transferase (rxn15271_c0), EC 2.2.1.1
   Glyceraldehyde3-phosphate + 6-O-phosphonato-beta-D-fructofuranose <-> D-Xylulose5-phosphate + D-Erythrose4-phosphate  (cytosol)
   Genes: NC_011144_1_3618352_3620262

15. D-xylulose-5-phosphate:thiamin diphosphate glycolaldehydetransferase (rxn04676_c0), EC 2.2.1.1
   TPP + D-Xylulose5-phosphate <-> Glyceraldehyde3-phosphate + 2-(1,2-Dihydroxyethyl)-TPP  (cytosol)
   Genes: NC_011144_1_3618352_3620262
   KEGG R06861; MetaNetX MNXR110598

16. Sedoheptulose-7-phosphate:D-glyceraldehyde-3-phosphate glycolaldehyde transferase (rxn15228_c0), EC 2.2.1.1
   Glyceraldehyde3-phosphate + Sedoheptulose7-phosphate <-> D-Xylulose5-phosphate + alpha-D-Ribose 5-phosphate  (cytosol)
   Genes: NC_011144_1_3618352_3620262

17. sedoheptulose-7-phosphate:D-glyceraldehyde-3-phosphate glycolaldehydetransferase (rxn15630_c0), EC 2.2.1.1
   Aminofructose 6-phosphate + alpha-D-Ribose 5-phosphate <-> Sedoheptulose7-phosphate + Iminoerythrose 4-phosphate  (cytosol)
   Genes: NC_011144_1_3618352_3620262

18. D-Sedoheptulose-7-phosphate:thiamin diphosphate glycolaldehydetransferase (rxn04678_c0), EC 2.2.1.1
   TPP + Sedoheptulose7-phosphate <-> ribose-5-phosphate + 2-(1,2-Dihydroxyethyl)-TPP  (cytosol)
   Genes: NC_011144_1_3618352_3620262
   MetaNetX MNXR110600

19. D-Sedoheptulose-7-phosphate:thiamin diphosphate glycolaldehydetransferase (rxn15640_c0), EC 2.2.1.1
   TPP + Sedoheptulose7-phosphate <-> 2-(1,2-Dihydroxyethyl)-TPP + alpha-D-Ribose 5-phosphate  (cytosol)
   Genes: NC_011144_1_3618352_3620262

20. ATP:acetate phosphotransferase (rxn00225_c0), EC 2.7.2.1
   ATP + Acetate <-> ADP + Acetylphosphate  (cytosol)
   Genes: NC_011143_1_244993_243869 or NC_011143_1_86278_85400
   KEGG R00315; MetaNetX MNXR95269

21. alpha-D-Glucose 6-phosphate ketol-isomerase (rxn01977_c0), EC 5.3.1.9
   D-glucose-6-phosphate <-> beta-D-Glucose 6-phosphate  (cytosol)
   Genes: NC_011144_1_327103_328590

22. 2-phospho-D-glycerate hydro-lyase (phosphoenolpyruvate-forming) (rxn00459_c0), EC 4.2.1.11
   2-Phospho-D-glycerate <-> H2O + Phosphoenolpyruvate  (cytosol)
   Genes: NC_011144_1_1957917_1956661
   KEGG R00658; MetaNetX MNXR97932

23. ATP:pyruvate 2-O-phosphotransferase (rxn00148_c0), EC 2.7.1.40
   H+ + ADP + Phosphoenolpyruvate -> Pyruvate + ATP  (cytosol)
   Genes: NC_011144_1_3688962_3687583
   KEGG R00200; MetaNetX MNXR103371

24. (S)-Lactate:NAD+ oxidoreductase (rxn00499_c0), EC 1.1.1.27
   NAD + L-Lactate <-> Pyruvate + H+ + NADH  (cytosol)
   KEGG R00703; MetaNetX MNXR101040

25. GTP:pyruvate 2-O-phosphotransferase (rxn00304_c0), EC 2.7.1.40
   H+ + Phosphoenolpyruvate + GDP -> Pyruvate + GTP  (cytosol)
   Genes: NC_011144_1_3688962_3687583
   KEGG R00430; MetaNetX MNXR100460

26. CTP:pyruvate 2-O-phosphotransferase (rxn00411_c0), EC 2.7.1.40
   H+ + Phosphoenolpyruvate + CDP -> Pyruvate + CTP  (cytosol)
   Genes: NC_011144_1_3688962_3687583
   KEGG R00572; MetaNetX MNXR103373

27. UTP:pyruvate 2-O-phosphotransferase (rxn00460_c0), EC 2.7.1.40
   H+ + UDP + Phosphoenolpyruvate -> Pyruvate + UTP  (cytosol)
   Genes: NC_011144_1_3688962_3687583
   KEGG R00659; MetaNetX MNXR103372

28. ITP:pyruvate 2-O-phosphotransferase (rxn00517_c0), EC 2.7.1.40
   H+ + Phosphoenolpyruvate + IDP -> Pyruvate + ITP  (cytosol)
   Genes: NC_011144_1_3688962_3687583
   KEGG R00724; MetaNetX MNXR103374

29. dATP:pyruvate 2-O-phosphotransferase (rxn00840_c0), EC 2.7.1.40
   H+ + Phosphoenolpyruvate + dADP -> Pyruvate + dATP  (cytosol)
   Genes: NC_011144_1_3688962_3687583
   KEGG R01138; MetaNetX MNXR97145

30. dGTP:pyruvate 2-O-phosphotransferase (rxn01354_c0), EC 2.7.1.40
   H+ + Phosphoenolpyruvate + dGDP -> Pyruvate + dGTP  (cytosol)
   Genes: NC_011144_1_3688962_3687583
   KEGG R01858; MetaNetX MNXR95613

31. NTP:pyruvate O2-phosphotransferase (rxn01667_c0), EC 2.7.1.40
   H+ + Phosphoenolpyruvate + NDP -> Pyruvate + NTP  (cytosol)
   Genes: NC_011144_1_3688962_3687583
   KEGG R02320; MetaNetX MNXR107441

32. 2,3-bisphospho-D-glycerate 2-phosphohydrolase (rxn01104_c0), EC 5.4.2.11, 3.1.3.13
   H2O + DPG -> 2 H+ + 3-Phosphoglycerate + Phosphate  (cytosol)
   Genes: NC_011143_1_32665_31997 or NC_011144_1_3378067_3377366

33. 2-Phospho-D-glycerate 2,3-phosphomutase (rxn01106_c0), EC 5.4.2.11, 3.1.3.13
   2-Phospho-D-glycerate <-> 3-Phosphoglycerate  (cytosol)
   Genes: NC_011143_1_32665_31997 or NC_011144_1_3378067_3377366
   KEGG R01518; MetaNetX MNXR102547

34. ATP:beta-D-glucose 6-phosphotransferase (rxn01169_c0), EC 2.7.1.1, 2.7.1.2
   beta-D-Glucose + ATP -> H+ + ADP + beta-D-Glucose 6-phosphate  (cytosol)
   Genes: NC_011144_1_3685032_3684079
   KEGG R01600; MetaNetX MNXR107081

35. 3-Mercaptolactate:NAD+ oxidoreductase (rxn02228_c0), EC 1.1.1.27
   NAD + 3-Mercaptolactate <-> H+ + NADH + Mercaptopyruvate  (cytosol)
   KEGG R03104; MetaNetX MNXR107949

36. 3-Phospho-D-erythronate hydro-lyase (rxn02936_c0), EC 4.2.1.11
   3-Phospho-D-erythronate <-> H2O + Phosphoenol-4-deoxy-3-tetrulosonate  (cytosol)
   Genes: NC_011144_1_1957917_1956661
   KEGG R04206; MetaNetX MNXR108733

37. ATP:alpha-D-glucose 6-phosphotransferase (rxn15249_c0), EC 2.7.1.1, 2.7.1.2
   ATP + ALPHA-D-GLUCOSE -> H+ + ADP + 6-O-phosphonato-alpha-D-glucopyranose  (cytosol)
   Genes: NC_011144_1_3685032_3684079

38. alpha-D-Glucose 6-phosphate ketol-isomerase (rxn15364_c0), EC 5.3.1.9
   6-O-phosphonato-alpha-D-glucopyranose <-> 6-O-phosphonato-beta-D-fructofuranose  (cytosol)
   Genes: NC_011144_1_327103_328590

39. Ribulose Phosphate 3 Epimerase (rxn33862_c0), EC 5.1.3.1
   L-ribulose-5-phosphate <-> L-Xylulose 5-phosphate  (cytosol)
   Genes: NC_011144_1_3961889_3961245